793 (emmaatlls/git_repository_emma): Glycolysis / Gluconeogenesis
Organism: an organism or community that the file does not name
17 reactions and 23 genes.
The model file names no subsystems; reactions are grouped by the subsystem or pathway that their identifiers have in BiGG, VMH, KEGG or MetaCyc, so a group may be only a fragment of its pathway.

- D-Glycerate 2-phosphate ⇌ H2O + Phosphoenolpyruvate in the cytosol. Enolase (EC 4.2.1.11), encoded by COIDJP_04141.
- ADP + H+ + Phosphoenolpyruvate → ATP + Pyruvate in the cytosol. Pyruvate kinase (EC 2.7.1.40), encoded by COIDJP_00172 or COIDJP_03670 or COIDJP_04922.
- CoA + NAD+ + Pyruvate → Acetyl-CoA + CO2 + NADH in the cytosol. Pyruvate dehydrogenase (EC 1.2.1.51, 1.2.4.1, 1.8.1.4, 2.3.1.12), encoded by COIDJP_02669 or (COIDJP_00642 and COIDJP_04882 and COIDJP_04883) or (COIDJP_04882 and COIDJP_04883 and COIDJP_05382).
- ATP + H2O + Pyruvate → AMP + 2 H+ + Phosphoenolpyruvate + Phosphate in the cytosol. Phosphoenolpyruvate synthase (EC 2.7.9.2), encoded by COIDJP_00810.
- D-Fructose 1,6-bisphosphate ⇌ Dihydroxyacetone phosphate + Glyceraldehyde 3-phosphate in the cytosol. Fructose-bisphosphate aldolase (EC 4.1.2.13), encoded by COIDJP_00950 or COIDJP_05767.
- Dihydroxyacetone phosphate ⇌ Glyceraldehyde 3-phosphate in the cytosol. Triose-phosphate isomerase (EC 5.3.1.1), encoded by COIDJP_04567.
- Glyceraldehyde 3-phosphate + NAD+ + Phosphate ⇌ 3-Phospho-D-glyceroyl phosphate + H+ + NADH in the cytosol. Glyceraldehyde-3-phosphate dehydrogenase (EC 1.2.1.12, 1.2.1.59), encoded by COIDJP_00247 or COIDJP_00900.
- 3-Phospho-D-glyceroyl phosphate + H+ + NADPH → Glyceraldehyde 3-phosphate + NADP+ + Phosphate in the cytosol. Glyceraldehyde-3-phosphate dehydrogenase (NAD(P)+) (phosphorylating) (EC 1.2.1.13, 1.2.1.59), encoded by COIDJP_02779.
- 3-Phospho-D-glycerate + ATP ⇌ 3-Phospho-D-glyceroyl phosphate + ADP in the cytosol. Phosphoglycerate kinase (EC 2.7.2.3), encoded by COIDJP_05764.
- D-Fructose 1,6-bisphosphate + H2O → D-Fructose 6-phosphate + Phosphate in the cytosol. Fructose-bisphosphatase (EC 3.1.3.11), encoded by COIDJP_05012.
- D-Glucose 6-phosphate ⇌ D-Fructose 6-phosphate in the cytosol. Glucose-6-phosphate isomerase (EC 5.3.1.9), encoded by COIDJP_06231.
- D-Glucose 1-phosphate + H2O → D-Glucose + Phosphate in the cytosol. Glucose-1-phosphatase (EC 3.1.3.10), encoded by COIDJP_03063.
- Alpha D-glucose ⇌ D-Glucose in the cytosol. GalMr_2, no gene assigned.
- ATP + D-Glucose → ADP + D-Glucose 6-phosphate + H+ in the cytosol. Hexokinase (D-glucose:ATP) (EC 2.7.1.1, 2.7.1.2), encoded by COIDJP_00249.
- D-Glucose 6-phosphate + H2O → D-Glucose + Phosphate in the cytosol. Glucose-6-phosphate phosphatase (EC 3.1.3.58, 3.1.3.9), encoded by COIDJP_03063.
- ATP + D-Glucose 1-phosphate + H+ → ADPglucose + Diphosphate in the cytosol. Glucose-1-phosphate adenylyltransferase (EC 2.7.7.27), no gene assigned.
- D-Glycerate 2-phosphate ⇌ 3-Phospho-D-glycerate in the cytosol. Phosphoglycerate mutase (EC 5.4.2.1, 5.4.2.11, 5.4.2.12), encoded by COIDJP_01543 or COIDJP_05032.